Glycolysis / Gluconeogenesis in Piscibacillus halophilus
Subsystem of 571933.10 (emmamglass/ProbioticsAndWomensHealth), a genome-scale metabolic model of Piscibacillus halophilus. It holds 28 reactions and 51 genes.
The model file names no subsystems; reactions are grouped by the subsystem or pathway that their identifiers have in BiGG, VMH, KEGG or MetaCyc, so a group may be only a fragment of its pathway.
The model names genes by KEGG entries, such as bon:A361_12685. These are probably homologs, not this organism's own genes.

1. ALCOHOL-DEHYDROG-RXN, EC 1.1.1.1, 1.1.1.71
   Ethanol + NAD <-> Acetaldehyde + NADH + H+  (cytosol)
   Genes: bon:A361_12685 or str:Sterm_3781 or btk:BT9727_3273 or ncl:C5F47_08500 or caby:Cabys_569 or bbr:BB0342

2. Aldehyde Dehydrogenase, Putative (Aldh), EC 1.2.1.3, 1.2.1.5
   H2O + NAD + Acetaldehyde <-> NADH + Acetate + 2 H+  (cytosol)
   Genes: apak:AP3564_14975 or bha:BH0203 or vim:GWK91_06750 or sld:T261_0279

3. Acetyl-Coa Synthetase, EC 6.2.1.1
   ATP + CoA + Acetate -> PPi + AMP + Acetyl-CoA + H+  (cytosol)
   Genes: aqt:FN924_00140 or vim:GWK91_05145 or pof:GS400_03010

4. DIHYDLIPACETRANS-RXN, EC 2.3.1.12
   Acetyl-CoA + Dihydrolipoamide <-> CoA + S-Acetyldihydrolipoamide  (cytosol)
   Genes: vmo:VMUT_1161 or hli:HLI_02570 or rst:ATY39_01275

5. 2-(alpha-Hydroxyethyl)thiamine diphosphate:lipoamide, EC 1.2.4.1
   Lipoamide + 2-Hydroxyethyl-ThPP <-> TPP + S-Acetyldihydrolipoamide  (cytosol)
   Genes: pof:GS400_08310 or rst:ATY39_01270 or rst:ATY39_01265 or vim:GWK91_03745

6. pyruvate dehydrogenase E1 component alpha subunit, EC 1.2.4.1, 2.2.1.6, 4.1.1.1
   Pyruvate + TPP + H+ -> 2-Hydroxyethyl-ThPP + CO2  (cytosol)
   Genes: pof:GS400_08310 or rst:ATY39_01270 or rst:ATY39_01265 or vim:GWK91_03745

7. Aldehyde Dehydrogenase, Putative / Antiquitin, Putative, EC 1.2.1.3, 1.2.1.4, 1.2.1.5
   H2O + NADP + Acetaldehyde <-> NADPH + Acetate + 2 H+  (cytosol)
   Genes: lyg:C1N55_19855

8. ATP:oxaloacetate carboxy-lyase (transphosphorylating), EC 4.1.1.49
   ATP + Oxaloacetate <-> ADP + CO2 + Phosphoenolpyruvate  (cytosol)
   Genes: pof:GS400_15470

9. Gtp:Oxaloacetate Carboxy-Lyase (Adding Gtp;Phosphoenolpyruvate-Forming), EC 4.1.1.32
   Oxaloacetate + GTP <-> CO2 + GDP + Phosphoenolpyruvate  (cytosol)
   Genes: tbz:BK011_03200

10. ATP:pyruvate 2-O-phosphotransferase, EC 2.7.1.40
   ADP + Phosphoenolpyruvate + H+ <-> ATP + Pyruvate  (cytosol)
   Genes: vil:CFK37_12940

11. 14-3-2-protein, EC 4.2.1.11
   2-Phospho-D-glycerate <-> H2O + Phosphoenolpyruvate  (cytosol)
   Genes: vne:CFK40_06940

12. Phosphoglucomutase, EC 5.4.2.2, 5.4.2.5
   Glucose-1-phosphate <-> D-glucose-6-phosphate  (cytosol)
   Genes: salx:SALLE_v1c03860 or vim:GWK91_10400

13. Glucose-6-Phosphate Isomerase, EC 5.1.3.15, 5.3.1.9
   D-glucose-6-phosphate <-> beta-D-Glucose 6-phosphate  (cytosol)
   Genes: pmar:B0X71_18060 or eri:EEI45_01100

14. Glucose-6-Phosphate Isomerase, EC 5.3.1.9
   beta-D-Glucose 6-phosphate <-> D-fructose-6-phosphate  (cytosol)
   Genes: pmar:B0X71_18060 or eri:EEI45_01100

15. Glucokinase, EC 2.7.1.1, 2.7.1.2
   ATP + beta-D-Glucose <-> ADP + H+ + beta-D-Glucose 6-phosphate  (cytosol)
   Genes: ntr:B0W44_08980 or brh:RBRH_01407 or vir:X953_16680 or upi:EJG51_007175 or pmar:B0X71_18065

16. Enzyme N6-(Dihydrolipoyl)Lysine:Nad+ Oxidoreductase; Dihydrolipoyl Dehydrogenase, EC 1.8.1.4
   NAD + Dihydrolipoamide-E <-> Enzyme N6-(lipoyl)lysine + NADH + H+  (cytosol)
   Genes: hhd:HBHAL_2811 or rst:ATY39_01280 or pof:GS400_13040

17. Aldose 1-epimerase, EC 5.1.3.3
   D-Glucose <-> beta-D-Glucose  (cytosol)
   Genes: vil:CFK37_08415

18. ATP:alpha-D-glucose 6-phosphotransferase, EC 2.7.1.1, 2.7.1.2
   ATP + ALPHA-D-GLUCOSE <-> ADP + H+ + 6-O-phosphonato-alpha-D-glucopyranose  (cytosol)
   Genes: ntr:B0W44_08980 or brh:RBRH_01407 or vir:X953_16680 or upi:EJG51_007175 or pmar:B0X71_18065

19. RXN-6182, EC 5.3.1.9
   6-O-phosphonato-alpha-D-glucopyranose <-> 6-O-phosphonato-beta-D-fructofuranose  (cytosol)
   Genes: pmar:B0X71_18060 or eri:EEI45_01100

20. 6-phosphofructokinase, EC 2.7.1.11
   ATP + 6-O-phosphonato-beta-D-fructofuranose <-> ADP + H+ + 1,6-di-O-phosphonato-beta-D-fructofuranose  (cytosol)
   Genes: hmn:HM131_08175

21. 1,6-Diphosphofructose aldolase, EC 4.1.2.13
   1,6-di-O-phosphonato-beta-D-fructofuranose <-> Glycerone-phosphate + Glyceraldehyde3-phosphate  (cytosol)
   Genes: hmn:HM131_17735 or bsm:BSM4216_3693

22. Triosephosphate Isomerase, EC 5.3.1.1
   Glyceraldehyde3-phosphate <-> Glycerone-phosphate  (cytosol)
   Genes: axl:AXY_18360

23. 3-phosphoglyceraldehyde dehydrogenase, EC 1.2.1.12, 1.2.1.59
   NAD + Phosphate + Glyceraldehyde3-phosphate <-> NADH + H+ + 1,3-Bisphospho-D-glycerate  (cytosol)
   Genes: pof:GS400_14835 or pof:GS400_16540

24. 3-PGK, EC 2.7.2.3
   3-Phosphoglycerate + ATP <-> 1,3-Bisphospho-D-glycerate + ADP  (cytosol)
   Genes: dsd:GD606_04755 or pof:GS400_16535

25. D-glyceraldehyde 3-phosphate:NADP+ oxidoreductase, EC 1.2.1.9
   H2O + NADP + Glyceraldehyde3-phosphate <-> NADPH + 2 H+ + 3-Phosphoglycerate  (cytosol)
   Genes: aqt:FN924_17750

26. 2-Phospho-D-glycerate 2,3-phosphomutase, EC 5.4.2.1, 5.4.2.11, 5.4.2.12
   3-Phosphoglycerate <-> 2-Phospho-D-glycerate  (cytosol)
   Genes: bhk:B4U37_10775 or ppy:PPE_00112 or hmn:HM131_06925

27. D-fructose 1,6-diphosphatase, EC 3.1.3.11
   H2O + 1,6-di-O-phosphonato-beta-D-fructofuranose <-> Phosphate + 6-O-phosphonato-beta-D-fructofuranose  (cytosol)
   Genes: vim:GWK91_11715

28. Itp:Oxaloacetate Carboxy-Lyase (Adding Itp; Phosphoenolpyruvate-Forming), EC 4.1.1.32
   Oxaloacetate + ITP -> CO2 + Phosphoenolpyruvate + IDP  (cytosol)
   Genes: tbz:BK011_03200